# Lipoic acid metabolism - Lacinutrix sp. WUR7
KEGG pathway lacw00785
Organism: Lacinutrix sp. WUR7 (Prokaryotes > Bacteria > Bacteroidota > Lacinutrix)
Projected from a reference pathway through KEGG orthologs, so not all of it need apply to this organism.
Only part of this genome's gene assignments is listed here.
Class: Metabolism > Metabolism of cofactors and vitamins

## Lipoic acid biosynthesis, plants and bacteria, octanoyl-ACP => dihydrolipoyl-E2/H (module M00881, complete in this genome)
1. Octanoyl-[acp] => [Lipoyl-carrier protein E2]-N6-octanoyl-L-lysine. Octanoyl-[acp] + Lipoyl-carrier protein E2 <=> [Lipoyl-carrier protein E2]-N6-octanoyl-L-lysine + Acyl-carrier protein (R12427, EC 2.3.1.181). Catalysed by lipoyl(octanoyl) transferase: lipB (FG167_09290).
2. [Lipoyl-carrier protein E2]-N6-octanoyl-L-lysine => Enzyme N6-(dihydrolipoyl)lysine. [Lipoyl-carrier protein E2]-N6-octanoyl-L-lysine + [Fe-S] cluster scaffold protein carrying a [4Fe-4S]2+ cluster + 2 S-Adenosyl-L-methionine + 2 Reduced [2Fe-2S] ferredoxin + 8 H+ <=> Enzyme N6-(dihydrolipoyl)lysine + [Fe-S] cluster scaffold protein + 2 Hydrogen sulfide + 4 Fe2+ + 2 L-Methionine + 2 5'-Deoxyadenosine + 2 Oxidized [2Fe-2S] ferredoxin (R12423, EC 2.8.1.8). Catalysed by lipoyl synthase: lipA (FG167_02215).
3. From the substrate of step 1: Octanoyl-[acp] => [Glycine cleavage system H]-N6-octanoyl-L-lysine. Octanoyl-[acp] + Glycine cleavage system H <=> [Glycine cleavage system H]-N6-octanoyl-L-lysine + Acyl-carrier protein (R12428, EC 2.3.1.181). Catalysed by lipoyl(octanoyl) transferase: lipB.
4. [Glycine cleavage system H]-N6-octanoyl-L-lysine => Dihydrolipoylprotein. [Glycine cleavage system H]-N6-octanoyl-L-lysine + [Fe-S] cluster scaffold protein carrying a [4Fe-4S]2+ cluster + 2 S-Adenosyl-L-methionine + 2 Reduced [2Fe-2S] ferredoxin + 8 H+ <=> Dihydrolipoylprotein + [Fe-S] cluster scaffold protein + 2 Hydrogen sulfide + 4 Fe2+ + 2 L-Methionine + 2 5'-Deoxyadenosine + 2 Oxidized [2Fe-2S] ferredoxin (R12424, EC 2.8.1.8). Catalysed by lipoyl synthase: lipA.

## Glycine cleavage system (module M00621, complete in this genome)
1. Glycine + Lipoylprotein <=> [Protein]-S8-aminomethyldihydrolipoyllysine + CO2 (R03425, EC 1.4.4.2). Catalysed by glycine cleavage system P protein (glycine dehydrogenase): gcvP (FG167_02135).
2. [Protein]-S8-aminomethyldihydrolipoyllysine + Tetrahydrofolate <=> Dihydrolipoylprotein + 5,10-Methylenetetrahydrofolate + Ammonia (R04125, EC 2.1.2.10). Catalysed by glycine cleavage system T protein (aminomethyltransferase): gcvT (FG167_14725).
3. Dihydrolipoylprotein <=> Lipoylprotein. Dihydrolipoylprotein + NAD+ <=> Lipoylprotein + NADH + H+ (R03815, EC 1.8.1.4). Catalysed by dihydrolipoyl dehydrogenase: lpdA (FG167_15070), lpdA (FG167_16275).
4. From the substrate of step 2: Glycine + Tetrahydrofolate => Ammonia + 5,10-Methylenetetrahydrofolate. Glycine + Tetrahydrofolate + NAD+ <=> 5,10-Methylenetetrahydrofolate + Ammonia + CO2 + NADH + H+ (R01221, EC 1.4.1.27). Catalysed by glycine cleavage system P protein (glycine dehydrogenase): gcvP; dihydrolipoyl dehydrogenase: lpdA; glycine cleavage system T protein (aminomethyltransferase): gcvT; glycine cleavage system H protein: gcvH (FG167_07505).

## Further reactions
  Pyruvate + Thiamin diphosphate => 2-(alpha-Hydroxyethyl)thiamine diphosphate. Pyruvate + Thiamin diphosphate <=> 2-(alpha-Hydroxyethyl)thiamine diphosphate + CO2 (R00014, EC 1.2.4.1). Catalysed by pyruvate dehydrogenase E1 component subunit alpha: pdhA (FG167_09560).
  2-(alpha-Hydroxyethyl)thiamine diphosphate + Enzyme N6-(lipoyl)lysine <=> [Dihydrolipoyllysine-residue acetyltransferase] S-acetyldihydrolipoyllysine + Thiamin diphosphate (R03270, EC 1.2.4.1). Catalysed by pyruvate dehydrogenase E1 component subunit alpha: pdhA.
  Enzyme N6-(dihydrolipoyl)lysine <=> Enzyme N6-(lipoyl)lysine. Enzyme N6-(dihydrolipoyl)lysine + NAD+ <=> Enzyme N6-(lipoyl)lysine + NADH + H+ (R07618, EC 1.8.1.4). Catalysed by dihydrolipoyl dehydrogenase: lpdA.

## Modules complete in this genome
  Glycine cleavage system (M00621)
  Lipoic acid biosynthesis, plants and bacteria, octanoyl-ACP => dihydrolipoyl-E2/H (M00881)
